# D-Amino acid metabolism - Pectobacterium carotovorum subsp. carotovorum PC1
KEGG pathway pct00470
Organism: Pectobacterium carotovorum subsp. carotovorum PC1 (Prokaryotes > Bacteria > Enterobacteria > Pectobacterium)
Derived from the reference map by orthology, which does not show that the pathway is active here.
Class: Metabolism > Metabolism of other amino acids

[Reactions]
- D-Ornithine <=> 5-Amino-2-oxopentanoic acid. D-Ornithine + 2-Oxo acid <=> 5-Amino-2-oxopentanoic acid + D-Amino acid (R02459, EC 2.6.1.21). Catalysed by D-alanine transaminase: PC1_2868.
- D-Arginine <=> 5-Guanidino-2-oxopentanoate. D-Arginine + 2-Oxo acid <=> 5-Guanidino-2-oxopentanoate + D-Amino acid (R02924, EC 2.6.1.21). Catalysed by D-alanine transaminase: PC1_2868.
- L-Arginine <=> D-Arginine (R00567, EC 5.1.1.10). Catalysed by amino-acid racemase: PC1_1171.
- L-Alanine <=> D-Alanine (R00401, EC 5.1.1.1). Catalysed by alanine racemase: PC1_3499.
- D-Alanine <=> Pyruvate. D-Alanine + 2-Oxoglutarate <=> Pyruvate + D-Glutamate (R01148, EC 2.6.1.21). Catalysed by D-alanine transaminase: PC1_2868.
- D-Alanine => D-Alanyl-D-alanine. ATP + 2 D-Alanine <=> ADP + Orthophosphate + D-Alanyl-D-alanine (R01150, EC 6.3.2.4). Catalysed by D-alanine-D-alanine ligase: PC1_3590.
- D-Alanine <=> Pyruvate. D-Amino acid + Pyruvate <=> 2-Oxo acid + D-Alanine (R01344, EC 2.6.1.21). Catalysed by D-alanine transaminase: PC1_2868.
- D-Alanine => O-D-Alanyl-poly(ribitol phosphate). ATP + D-Alanine + Poly(ribitol phosphate) <=> AMP + Diphosphate + O-D-Alanyl-poly(ribitol phosphate) (R02718, EC 6.1.1.13). Catalysed by D-alanine--poly(phosphoribitol) ligase subunit 1: PC1_2910; D-alanine--poly(phosphoribitol) ligase subunit 2: PC1_2909.
- L-Aspartate <=> D-Aspartate (R00491, EC 5.1.1.13). Catalysed by aspartate racemase: PC1_1405, PC1_1378.
- L-Glutamine <=> D-Glutamine (R00579, EC 5.1.1.10). Catalysed by amino-acid racemase: PC1_1171.
- D-Glutamate => UDP-N-acetylmuramoyl-L-alanyl-D-glutamate. ATP + UDP-N-acetylmuramoyl-L-alanine + D-Glutamate <=> ADP + Orthophosphate + UDP-N-acetylmuramoyl-L-alanyl-D-glutamate (R02783, EC 6.3.2.9). Catalysed by UDP-N-acetylmuramoylalanine--D-glutamate ligase: PC1_3594.
- N-Acetyl-D-glutamate <=> N-Acetyl-L-glutamate (R13097, EC 5.1.1.25). Catalysed by L-Ala-D/L-Glu epimerase / N-acetyl-D-glutamate racemase: PC1_4107, PC1_2867.
- L-Glutamate <=> D-Glutamate (R00260, EC 5.1.1.3). Catalysed by glutamate racemase: PC1_0193.
- L-Serine <=> D-Serine (R00589, EC 5.1.1.10). Catalysed by amino-acid racemase: PC1_1171.
- L-Ornithine <=> D-Ornithine (R00672, EC 5.1.1.10). Catalysed by amino-acid racemase: PC1_1171.
- D-Phenylalanine => Phenylpyruvate. D-Phenylalanine + H2O + Quinone <=> Phenylpyruvate + Ammonia + Hydroquinone (R01374, EC 1.4.5.1). Catalysed by D-amino-acid dehydrogenase: PC1_1957.
- D-Phenylalanine <=> Phenylpyruvate. D-Phenylalanine + 2-Oxoglutarate <=> Phenylpyruvate + D-Glutamate (R01582, EC 2.6.1.21). Catalysed by D-alanine transaminase: PC1_2868.
- L-Cysteine <=> D-Cysteine (R00903, EC 5.1.1.10). Catalysed by amino-acid racemase: PC1_1171.
- LL-2,6-Diaminoheptanedioate <=> meso-2,6-Diaminoheptanedioate (R02735, EC 5.1.1.7). Catalysed by diaminopimelate epimerase: PC1_3975.
- meso-2,6-Diaminoheptanedioate => L-Lysine. meso-2,6-Diaminoheptanedioate <=> L-Lysine + CO2 (R00451, EC 4.1.1.20). Catalysed by diaminopimelate decarboxylase: PC1_3904, PC1_3486.
- L-Lysine <=> D-Lysine (R00460, EC 5.1.1.10). Catalysed by amino-acid racemase: PC1_1171.
- D-Lysine => 6-Amino-2-oxohexanoate. D-Lysine + 2-Oxo acid <=> 6-Amino-2-oxohexanoate + D-Amino acid (R02851, EC 2.6.1.21). Catalysed by D-alanine transaminase: PC1_2868.

[Compounds on the reference map, across all species]
Pyruvate; L-Glutamate; 2-Oxoglutarate; Oxaloacetate; Glycine; L-Alanine; L-Lysine; L-Aspartate; L-Arginine; L-Glutamine; L-Serine; L-Methionine; L-Ornithine; L-Phenylalanine; Acetaldehyde; L-Cysteine; D-Alanine; Putrescine; L-Histidine; L-Proline; Phenylpyruvate; L-Threonine; D-Glutamate; D-Aspartate; 5-Aminopentanoate; 2,5-Dioxopentanoate; D-Ornithine; N-Acetyl-L-glutamate; LL-2,6-Diaminoheptanedioate; meso-2,6-Diaminoheptanedioate; UDP-N-acetylmuramoyl-L-alanyl-D-glutamate; D-Lysine; D-Serine; D-Proline; D-Arginine; D-Cysteine; D-Glutamine; D-Threonine; D-Methionine; D-Alanyl-D-alanine; 5-Amino-2-oxopentanoic acid; Hydroxyproline; 4-Methylthio-2-oxobutanoic acid; Bacitracin; Cadaverine; D-Lombricine; 5-Oxo-D-proline; D-Phenylalanine; N-Phospho-D-lombricine; 6-Amino-2-oxohexanoate; 2-Amino-4-oxopentanoic acid; cis-4-Hydroxy-D-proline; 1-Pyrroline-2-carboxylate; 5-Guanidino-2-oxopentanoate; 5-D-Glutamyl-D-glutamyl-peptide; (2R,4S)-2,4-Diaminopentanoate; O-D-Alanyl-poly(ribitol phosphate); 1-Pyrroline-4-hydroxy-2-carboxylate; D-Alanyl-alanyl-poly(glycerolphosphate); (2R,5S)-2,5-Diaminohexanoate; N-Acetyl-D-phenylalanine; 2-Amino-5-oxohexanoate; Linatine; 2-Oxo-4-hydroxy-5-aminovalerate; Pyrrole-2-carboxylate; D-Histidine; Staphylopine; (2S)-2-Amino-4-{[(1R)-1-carboxy-2-(1H-imidazol-4-yl)ethyl]amino}butanoate; N-Acetyl-D-glutamate

[Related pathways]
- Glycolysis / Gluconeogenesis; Citrate cycle (TCA cycle); Alanine, aspartate and glutamate metabolism; Glycine, serine and threonine metabolism; Cysteine and methionine metabolism; Lysine biosynthesis; Lysine degradation; Arginine and proline metabolism; Histidine metabolism; Phenylalanine metabolism; Peptidoglycan biosynthesis; Pyruvate metabolism
